blankName (saracardoso/Metabolic_Models): Fatty acid activation (endoplasmic reticular)
Organism: Homo sapiens
55 reactions and 11 genes.

reaction | equation | compartment | EC | gene rule | PMID
MAR02942 | AMP + lauroyl-CoA + PPi => ATP + CoA + lauric acid | endoplasmic reticulum | 6.2.1.3 | ACSL4 or ACSBG1 or ACSL3 or ACSBG2 or SLC27A2 or ACSL1 or ACSL6 or ACSL5 or MEIKIN | - Closed in the default model.
MAR02943 | AMP + PPi + tridecanoyl-CoA => ATP + CoA + tridecylic acid | endoplasmic reticulum | 6.2.1.3 | ACSL4 or ACSBG1 or ACSL3 or ACSBG2 or SLC27A2 or ACSL1 or ACSL6 or ACSL5 or MEIKIN | - Closed in the default model.
MAR02944 | AMP + myristoyl-CoA + PPi => ATP + CoA + myristic acid | endoplasmic reticulum | 6.2.1.3 | ACSL4 or ACSBG1 or ACSL3 or ACSBG2 or SLC27A2 or ACSL1 or ACSL6 or ACSL5 or MEIKIN | - Closed in the default model.
MAR02945 | 5-tetradecenoyl-CoA + AMP + PPi => ATP + CoA + physeteric acid | endoplasmic reticulum | 6.2.1.3 | ACSL4 or ACSBG1 or ACSL3 or ACSBG2 or SLC27A2 or ACSL1 or ACSL6 or ACSL5 or MEIKIN | - Closed in the default model.
MAR02946 | (9E)-tetradecenoic acid + ATP + CoA => (9E)-tetradecenoyl-CoA + AMP + PPi | endoplasmic reticulum | 6.2.1.3 | ACSL4 or ACSBG1 or ACSL3 or ACSBG2 or SLC27A2 or ACSL1 or ACSL6 or ACSL5 or MEIKIN | - Closed in the default model.
MAR02947 | (7Z)-tetradecenoic acid + ATP + CoA => (7Z)-tetradecenoyl-CoA + AMP + PPi | endoplasmic reticulum | 6.2.1.3 | ACSL4 or ACSBG1 or ACSL3 or ACSBG2 or SLC27A2 or ACSL1 or ACSL6 or ACSL5 or MEIKIN | - Closed in the default model.
MAR02948 | AMP + pentadecanoyl-CoA + PPi => ATP + CoA + pentadecylic acid | endoplasmic reticulum | 6.2.1.3 | ACSL4 or ACSBG1 or ACSL3 or ACSBG2 or SLC27A2 or ACSL1 or ACSL6 or ACSL5 or MEIKIN | - Closed in the default model.
MAR02949 | AMP + palmitoyl-CoA + PPi => ATP + CoA + palmitate | endoplasmic reticulum | 6.2.1.3 | ACSL4 or ACSBG1 or ACSL3 or ACSBG2 or SLC27A2 or ACSL1 or ACSL6 or ACSL5 or MEIKIN | 8584017, 10548543, 17379924, 17681178, 10548543 Closed in the default model.
MAR02951 | 7-hexadecenoyl-CoA + AMP + PPi => 7-palmitoleic acid + ATP + CoA | endoplasmic reticulum | 6.2.1.3 | ACSL4 or ACSBG1 or ACSL3 or ACSBG2 or SLC27A2 or ACSL1 or ACSL6 or ACSL5 or MEIKIN | - Closed in the default model.
MAR02952 | AMP + palmitoleoyl-CoA + PPi <=> ATP + CoA + palmitolate | endoplasmic reticulum | 6.2.1.3 | ACSL4 or ACSBG1 or ACSL3 or ACSBG2 or SLC27A2 or ACSL1 or ACSL6 or ACSL5 or MEIKIN | 8584017, 9784915, 10479480
MAR02954 | AMP + heptadecanoyl-CoA + PPi => ATP + CoA + margaric acid | endoplasmic reticulum | 6.2.1.3 | ACSL4 or ACSBG1 or ACSL3 or ACSBG2 or SLC27A2 or ACSL1 or ACSL6 or ACSL5 or MEIKIN | - Closed in the default model.
MAR02955 | (10Z)-heptadecenoic acid + ATP + CoA => (10Z)-heptadecenoyl-CoA + AMP + PPi | endoplasmic reticulum | 6.2.1.3 | ACSL4 or ACSBG1 or ACSL3 or ACSBG2 or SLC27A2 or ACSL1 or ACSL6 or ACSL5 or MEIKIN | - Closed in the default model.
MAR02956 | 9-heptadecenoyl-CoA + AMP + PPi => 9-heptadecylenic acid + ATP + CoA | endoplasmic reticulum | 6.2.1.3 | ACSL4 or ACSBG1 or ACSL3 or ACSBG2 or SLC27A2 or ACSL1 or ACSL6 or ACSL5 or MEIKIN | - Closed in the default model.
MAR02957 | AMP + PPi + stearoyl-CoA => ATP + CoA + stearate | endoplasmic reticulum | 6.2.1.3 | ACSL4 or ACSBG1 or ACOT2 or ACSL3 or ACSBG2 or SLC27A2 or ACSL1 or ACSL6 or ACOT4 or ACSL5 or MEIKIN | 8584017 Closed in the default model.
MAR02959 | ATP + CoA + oleate => AMP + oleoyl-CoA + PPi | endoplasmic reticulum | 6.2.1.3 | ACSL4 or ACSBG1 or ACSL3 or ACSBG2 or SLC27A2 or ACSL1 or ACSL6 or ACSL5 or MEIKIN | 8584017 Closed in the default model.
MAR02961 | (9E)-octadecenoyl-CoA + AMP + PPi => ATP + CoA + elaidate | endoplasmic reticulum | 6.2.1.3 | ACSL4 or ACSBG1 or ACSL3 or ACSBG2 or SLC27A2 or ACSL1 or ACSL6 or ACSL5 or MEIKIN | - Closed in the default model.
MAR02962 | (13Z)-octadecenoic acid + ATP + CoA => (13Z)-octadecenoyl-CoA + AMP + PPi | endoplasmic reticulum | 6.2.1.3 | ACSL4 or ACSBG1 or ACSL3 or ACSBG2 or SLC27A2 or ACSL1 or ACSL6 or ACSL5 or MEIKIN | - Closed in the default model.
MAR02963 | AMP + cis-vaccenoyl-CoA + PPi => ATP + cis-vaccenic acid + CoA | endoplasmic reticulum | 6.2.1.3 | ACSL4 or ACSBG1 or ACSL3 or ACSBG2 or SLC27A2 or ACSL1 or ACSL6 or ACSL5 or MEIKIN | - Closed in the default model.
MAR02964 | (6Z,9Z)-octadecadienoic acid + ATP + CoA => (6Z,9Z)-octadecadienoyl-CoA + AMP + PPi | endoplasmic reticulum | 6.2.1.3 | ACSL4 or ACSBG1 or ACSL3 or ACSBG2 or SLC27A2 or ACSL1 or ACSL6 or ACSL5 or MEIKIN | - Closed in the default model.
MAR02965 | AMP + nonadecanoyl-CoA + PPi => ATP + CoA + nonadecylic acid | endoplasmic reticulum | 6.2.1.3 | ACSL4 or ACSBG1 or ACSL3 or ACSBG2 or SLC27A2 or ACSL1 or ACSL6 or ACSL5 or MEIKIN | - Closed in the default model.
MAR02966 | AMP + eicosanoyl-CoA + PPi => ATP + CoA + eicosanoate | endoplasmic reticulum | 6.2.1.3 | ACSL4 or ACSBG1 or ACSL3 or ACSBG2 or SLC27A2 or ACSL1 or ACSL6 or ACSL5 or MEIKIN | - Closed in the default model.
MAR02967 | (11Z)-eicosenoyl-CoA + AMP + PPi => ATP + cis-gondoic acid + CoA | endoplasmic reticulum | 6.2.1.3 | ACSL4 or ACSBG1 or ACSL3 or ACSBG2 or SLC27A2 or ACSL1 or ACSL6 or ACSL5 or MEIKIN | - Closed in the default model.
MAR02968 | (13Z)-eicosenoic acid + ATP + CoA => (13Z)-eicosenoyl-CoA + AMP + PPi | endoplasmic reticulum | 6.2.1.3 | ACSL4 or ACSBG1 or ACSL3 or ACSBG2 or SLC27A2 or ACSL1 or ACSL6 or ACSL5 or MEIKIN | - Closed in the default model.
MAR02969 | 9-eicosenoic acid + ATP + CoA => 9-eicosenoyl-CoA + AMP + PPi | endoplasmic reticulum | 6.2.1.3 | ACSL4 or ACSBG1 or ACSL3 or ACSBG2 or SLC27A2 or ACSL1 or ACSL6 or ACSL5 or MEIKIN | - Closed in the default model.
MAR02970 | (8Z,11Z)-eicosadienoyl-CoA + AMP + PPi => 8,11-eicosadienoic acid + ATP + CoA | endoplasmic reticulum | 6.2.1.3 | ACSL4 or ACSBG1 or ACSL3 or ACSBG2 or SLC27A2 or ACSL1 or ACSL6 or ACSL5 or MEIKIN | - Closed in the default model.
MAR02971 | (5Z,8Z,11Z)-eicosatrienoyl-CoA + AMP + PPi => ATP + CoA + mead acid | endoplasmic reticulum | 6.2.1.3 | ACSL4 or ACSBG1 or ACSL3 or ACSBG2 or SLC27A2 or ACSL1 or ACSL6 or ACSL5 or MEIKIN | - Closed in the default model.
MAR02972 | AMP + heneicosanoyl-CoA + PPi => ATP + CoA + henicosanoic acid | endoplasmic reticulum | 6.2.1.3 | ACSL4 or ACSBG1 or ACSL3 or ACSBG2 or SLC27A2 or ACSL1 or ACSL6 or ACSL5 or MEIKIN | - Closed in the default model.
MAR02973 | AMP + docosanoyl-CoA + PPi <=> ATP + behenic acid + CoA | endoplasmic reticulum | 6.2.1.3 | ACSL4 or ACSBG1 or ACSL3 or ACSBG2 or SLC27A2 or ACSL1 or ACSL6 or ACSL5 or MEIKIN | -
MAR02974 | (13Z)-docosenoyl-CoA + AMP + PPi => ATP + cis-erucic acid + CoA | endoplasmic reticulum | 6.2.1.3 | ACSL4 or ACSBG1 or ACSL3 or ACSBG2 or SLC27A2 or ACSL1 or ACSL6 or ACSL5 or MEIKIN | - Closed in the default model.
MAR02975 | (11Z)-docosenoyl-CoA + AMP + PPi => ATP + cis-cetoleic acid + CoA | endoplasmic reticulum | 6.2.1.3 | ACSL4 or ACSBG1 or ACSL3 or ACSBG2 or SLC27A2 or ACSL1 or ACSL6 or ACSL5 or MEIKIN | - Closed in the default model.
MAR02976 | AMP + PPi + tricosanoyl-CoA => ATP + CoA + tricosanoic acid | endoplasmic reticulum | 6.2.1.3 | ACSL4 or ACSBG1 or ACSL3 or ACSBG2 or SLC27A2 or ACSL1 or ACSL6 or ACSL5 or MEIKIN | - Closed in the default model.
MAR02977 | AMP + PPi + tetracosanoyl-CoA => ATP + CoA + lignocerate | endoplasmic reticulum | 6.2.1.3 | ACSL4 or ACSBG1 or ACSL3 or ACSBG2 or SLC27A2 or ACSL1 or ACSL6 or ACSL5 or MEIKIN | - Closed in the default model.
MAR02978 | (15Z)-tetracosenoyl-CoA + AMP + PPi => ATP + CoA + nervonic acid | endoplasmic reticulum | 6.2.1.3 | ACSL4 or ACSBG1 or ACSL3 or ACSBG2 or SLC27A2 or ACSL1 or ACSL6 or ACSL5 or MEIKIN | - Closed in the default model.
MAR02979 | AMP + hexacosanoyl-CoA + PPi => ATP + cerotic acid + CoA | endoplasmic reticulum | 6.2.1.3 | ACSL4 or ACSBG1 or ACSL3 or ACSBG2 or SLC27A2 or ACSL1 or ACSL6 or ACSL5 or MEIKIN | - Closed in the default model.
MAR02980 | AMP + hexacosenoyl-CoA + PPi => ATP + CoA + ximenic acid | endoplasmic reticulum | 6.2.1.3 | ACSL4 or ACSBG1 or ACSL3 or ACSBG2 or SLC27A2 or ACSL1 or ACSL6 or ACSL5 or MEIKIN | - Closed in the default model.
MAR02981 | AMP + linolenoyl-CoA + PPi => ATP + CoA + linolenate | endoplasmic reticulum | 6.2.1.3 | ACSL4 or ACSBG1 or ACSL3 or ACSBG2 or SLC27A2 or ACSL1 or ACSL6 or ACSL5 or MEIKIN | - Closed in the default model.
MAR02982 | (6Z,9Z,12Z,15Z)-octadecatetraenoyl-CoA + AMP + PPi => ATP + CoA + stearidonic acid | endoplasmic reticulum | 6.2.1.3 | ACSL4 or ACSBG1 or ACSL3 or ACSBG2 or SLC27A2 or ACSL1 or ACSL6 or ACSL5 or MEIKIN | - Closed in the default model.
MAR02983 | (8Z,11Z,14Z,17Z)-eicosatetraenoyl-CoA + AMP + PPi => ATP + CoA + omega-3-arachidonic acid | endoplasmic reticulum | 6.2.1.3 | ACSL4 or ACSBG1 or ACSL3 or ACSBG2 or SLC27A2 or ACSL1 or ACSL6 or ACSL5 or MEIKIN | - Closed in the default model.
MAR02984 | (5Z,8Z,11Z,14Z,17Z)-eicosapentaenoyl-CoA + AMP + PPi => ATP + CoA + EPA | endoplasmic reticulum | 6.2.1.3 | ACSL4 or ACSBG1 or ACSL3 or ACSBG2 or SLC27A2 or ACSL1 or ACSL6 or ACSL5 or MEIKIN | 10479480, 9784915, 10479480, 9784915 Closed in the default model.
MAR02985 | (7Z,10Z,13Z,16Z,19Z)-docosapentaenoyl-CoA + AMP + PPi => ATP + CoA + DPA | endoplasmic reticulum | 6.2.1.3 | ACSL4 or ACSBG1 or ACSL3 or ACSBG2 or SLC27A2 or ACSL1 or ACSL6 or ACSL5 or MEIKIN | - Closed in the default model.
MAR02986 | (9Z,12Z,15Z,18Z,21Z)-TPA + ATP + CoA => (9Z,12Z,15Z,18Z,21Z)-tetracosapentaenoyl-CoA + AMP + PPi | endoplasmic reticulum | 6.2.1.3 | ACSL4 or ACSBG1 or ACSL3 or ACSBG2 or SLC27A2 or ACSL1 or ACSL6 or ACSL5 or MEIKIN | - Closed in the default model.
MAR02987 | (6Z,9Z,12Z,15Z,18Z,21Z)-THA + ATP + CoA => (6Z,9Z,12Z,15Z,18Z,21Z)-tetracosahexaenoyl-CoA + AMP + PPi | endoplasmic reticulum | 6.2.1.3 | ACSL4 or ACSBG1 or ACSL3 or ACSBG2 or SLC27A2 or ACSL1 or ACSL6 or ACSL5 or MEIKIN | 9784915, 9784915 Closed in the default model.
MAR02988 | (4Z,7Z,10Z,13Z,16Z,19Z)-docosahexaenoyl-CoA + AMP + PPi => ATP + CoA + DHA | endoplasmic reticulum | 6.2.1.3 | ACSL4 or ACSBG1 or ACSL3 or ACSBG2 or SLC27A2 or ACSL1 or ACSL6 or ACSL5 or MEIKIN | - Closed in the default model.
MAR02989 | (11Z,14Z,17Z)-eicosatrienoic acid + ATP + CoA => (11Z,14Z,17Z)-eicosatrienoyl-CoA + AMP + PPi | endoplasmic reticulum | 6.2.1.3 | ACSL4 or ACSBG1 or ACSL3 or ACSBG2 or SLC27A2 or ACSL1 or ACSL6 or ACSL5 or MEIKIN | - Closed in the default model.
MAR02990 | 13,16,19-docosatrienoic acid + ATP + CoA => 13,16,19-docosatrienoyl-CoA + AMP + PPi | endoplasmic reticulum | 6.2.1.3 | ACSL4 or ACSBG1 or ACSL3 or ACSBG2 or SLC27A2 or ACSL1 or ACSL6 or ACSL5 or MEIKIN | - Closed in the default model.
MAR02991 | AMP + linoleoyl-CoA + PPi <=> ATP + CoA + linoleate | endoplasmic reticulum | 6.2.1.3 | ACSL4 or ACSBG1 or ACSL3 or ACSBG2 or SLC27A2 or ACSL1 or ACSL6 or ACSL5 or MEIKIN | 8584017
MAR02992 | AMP + gamma-linolenoyl-CoA + PPi => ATP + CoA + gamma-linolenate | endoplasmic reticulum | 6.2.1.3 | ACSL4 or ACSBG1 or ACSL3 or ACSBG2 or SLC27A2 or ACSL1 or ACSL6 or ACSL5 or MEIKIN | 8584017 Closed in the default model.
MAR02994 | AMP + dihomo-gamma-linolenoyl-CoA + PPi <=> ATP + CoA + dihomo-gamma-linolenate | endoplasmic reticulum | 6.2.1.3 | ACSL4 or ACSBG1 or ACSL3 or ACSBG2 or SLC27A2 or ACSL1 or ACSL6 or ACSL5 or MEIKIN | -
MAR02996 | AMP + arachidonyl-CoA + PPi => arachidonate + ATP + CoA | endoplasmic reticulum | 6.2.1.3 | ACSL4 or ACSBG1 or ACSL3 or ACSBG2 or SLC27A2 or ACSL1 or ACSL6 or ACSL5 or MEIKIN | 8584017, 12525535, 11889465 Closed in the default model.
MAR02998 | (7Z,10Z,13Z,16Z)-docosatetraenoyl-CoA + AMP + PPi => adrenic acid + ATP + CoA | endoplasmic reticulum | 6.2.1.3 | ACSL4 or ACSBG1 or ACSL3 or ACSBG2 or SLC27A2 or ACSL1 or ACSL6 or ACSL5 or MEIKIN | - Closed in the default model.
MAR02999 | (9Z,12Z,15Z,18Z)-TTA + ATP + CoA => (9Z,12Z,15Z,18Z)-tetracosatetraenoyl-CoA + AMP + PPi | endoplasmic reticulum | 6.2.1.3 | ACSL4 or ACSBG1 or ACSL3 or ACSBG2 or SLC27A2 or ACSL1 or ACSL6 or ACSL5 or MEIKIN | - Closed in the default model.
MAR03000 | (6Z,9Z,12Z,15Z,18Z)-TPA + ATP + CoA => (6Z,9Z,12Z,15Z,18Z)-tetracosapentaenoyl-CoA + AMP + PPi | endoplasmic reticulum | 6.2.1.3 | ACSL4 or ACSBG1 or ACSL3 or ACSBG2 or SLC27A2 or ACSL1 or ACSL6 or ACSL5 or MEIKIN | 10479480, 9784915, 10479480, 9784915 Closed in the default model.
MAR03001 | (4Z,7Z,10Z,13Z,16Z)-DPA + ATP + CoA => (4Z,7Z,10Z,13Z,16Z)-docosapentaenoyl-CoA + AMP + PPi | endoplasmic reticulum | 6.2.1.3 | ACSL4 or ACSBG1 or ACSL3 or ACSBG2 or SLC27A2 or ACSL1 or ACSL6 or ACSL5 or MEIKIN | - Closed in the default model.
MAR03002 | (11Z,14Z)-eicosadienoic acid + ATP + CoA => (11Z,14Z)-eicosadienoyl-CoA + AMP + PPi | endoplasmic reticulum | 6.2.1.3 | ACSL4 or ACSBG1 or ACSL3 or ACSBG2 or SLC27A2 or ACSL1 or ACSL6 or ACSL5 or MEIKIN | - Closed in the default model.
MAR03003 | (13Z,16Z)-docosadienoic acid + ATP + CoA => (13Z,16Z)-docosadienoyl-CoA + AMP + PPi | endoplasmic reticulum | 6.2.1.3 | ACSL4 or ACSBG1 or ACSL3 or ACSBG2 or SLC27A2 or ACSL1 or ACSL6 or ACSL5 or MEIKIN | - Closed in the default model.

Genes: ACSL4, ACSBG1, ACSL3, ACSBG2, SLC27A2, ACSL1, ACSL6, ACSL5, MEIKIN, ACOT2, ACOT4